partial TCA cycle (obligate autotrophs) in an organism or community that the file does not name
Subsystem of output_orthofinder_from_IAI1 (PaulineGHG/aucomana), a genome-scale metabolic model of an organism or community that the file does not name. It holds 8 reactions and 14 genes.

1. fumarate hydratase (fumarase C),aerobic Class II (FUMHYDR-RXN)
   (S)-malate <=> H2O + fumarate  (cytosol)
   Genes: (EcHS_A1687) or (EcHS_A4363) or (EcHS_A1686)

2. fumarate reductase (anaerobic) (RXN-14971)
   an electron-transfer quinone + succinate <=> an electron-transfer quinol + fumarate  (cytosol)
   Genes: (EcHS_A4397) or (EcHS_A4398) or (EcHS_A0772) or (EcHS_A0771)

3. malate dehydrogenase, FAD/NAD(P)-binding domain (MALATE-DEHYDROGENASE-ACCEPTOR-RXN)
   an electron-transfer quinone + (S)-malate <=> an electron-transfer quinol + oxaloacetate  (cytosol)
   Genes: EcHS_A2349

4. 2-methylcitrate synthase (CITSYN-RXN)
   acetyl-CoA + H2O + oxaloacetate => citrate + CoA + H+  (cytosol)
   Genes: (EcHS_A0398) or (EcHS_A0768)

5. aconitate hydratase 1 (ACONITATEDEHYDR-RXN)
   citrate <=> cis-aconitate + H2O  (cytosol)
   Genes: (EcHS_A1387) or (EcHS_A0122)

6. cis-aconitate hydratase (ACONITATEHYDR-RXN)
   cis-aconitate + H2O <=> D-threo-isocitrate  (cytosol)
   Genes: (EcHS_A1387) or (EcHS_A0122)

7. isocitrate dehydrogenase, specific for NADP+; e14 prophage (ISOCITDEH-RXN)
   D-threo-isocitrate + NADP+ <=> 2-oxoglutarate + CO2 + NADPH  (cytosol)
   Genes: EcHS_A1256

8. phosphoenolpyruvate carboxylase (PEPCARBOX-RXN)
   phosphoenolpyruvate + hydrogencarbonate => phosphate + oxaloacetate  (cytosol)
   Genes: EcHS_A4190